Cornified envelope formation - Bacteroides fragilis BOB25
KEGG pathway bfb04382
Organism: Bacteroides fragilis BOB25 (Prokaryotes > Bacteria > Bacteroidota > Bacteroides)
Projected from a reference pathway through KEGG orthologs, so not all of it need apply to this organism.
Class: Organismal Systems > Development and regeneration

Genes
VU15_10475: 2-amino-3-ketobutyrate CoA ligase [K00654; EC 2.3.1.50]
VU15_19075: histidine ammonia-lyase [K01745; EC 4.3.1.3]
